Path2Models BMID000000142474: Carbon fixation in photosynthetic organisms
Organism: Helicobacter pylori (strain Sat464)
13 reactions and 11 genes.
The model assigns no subsystems; reactions are grouped by the KEGG pathway of their KEGG reaction, so a group may be only a fragment of its pathway. Arrows are two-way because the pipeline did not curate directions.

1. D-fructose-1,6-bisphosphate D-glyceraldehyde-3-phosphate-lyase (glycerone-phosphate-forming), EC 4.1.2.13
   D-fructofuranose 1,6-bisphosphate(4-) ⇌ D-glyceraldehyde 3-phosphate + glycerone phosphate  (intracellular)
   Genes: HPSAT_00855
   KEGG R01068, R01070

2. D-glyceraldehyde-3-phosphate:NAD+ oxidoreductase (phosphorylating), EC 1.2.1.12, 1.2.1.13, 1.2.1.59
   H(+) + NADH(2-) + 3-phosphonato-D-glyceroyl phosphate(4-) ⇌ D-glyceraldehyde 3-phosphate + NAD(+) + phosphate  (intracellular)
   Genes: HPSAT_04505 or HPSAT_06520
   KEGG R01061

3. D-glyceraldehyde-3-phosphate aldose-ketose-isomerase, EC 5.3.1.1
   glycerone phosphate ⇌ D-glyceraldehyde 3-phosphate  (intracellular)
   Genes: HPSAT_00955
   KEGG R01015

4. Sedoheptulose-7-phosphate:D-glyceraldehyde-3-phosphate glycolaldehyde transferase, EC 2.2.1.1
   sedoheptulose 7-phosphate(2-) + D-glyceraldehyde 3-phosphate ⇌ D-xylulose 5-phosphate(2-) + D-ribose 5-phosphate  (intracellular)
   Genes: HPSAT_01800
   KEGG R01641

5. D-ribose-5-phosphate aldose-ketose-isomerase, EC 5.3.1.20, 5.3.1.6
   D-ribulose 5-phosphate(2-) ⇌ D-ribose 5-phosphate  (intracellular)
   Genes: HPSAT_03935
   KEGG R01056

6. D-Ribulose-5-phosphate 3-epimerase, EC 5.1.3.1
   D-xylulose 5-phosphate(2-) ⇌ D-ribulose 5-phosphate(2-)  (intracellular)
   Genes: HPSAT_07475
   KEGG R01529

7. D-Fructose 6-phosphate:D-glyceraldehyde-3-phosphate glycolaldehyde transferase, EC 2.2.1.1
   D-xylulose 5-phosphate(2-) + D-erythrose 4-phosphate(2-) ⇌ D-glyceraldehyde 3-phosphate + beta-D-fructofuranose 6-phosphate(2-)  (intracellular)
   Genes: HPSAT_01800
   KEGG R01067, R01830

8. D-glyceraldehyde-3-phosphate:NADP+ oxidoreductase (phosphorylating), EC 1.2.1.13, 1.2.1.59
   H(+) + 3-phosphonato-D-glyceroyl phosphate(4-) + NADPH ⇌ NADP(+) + D-glyceraldehyde 3-phosphate + phosphate  (intracellular)
   Genes: HPSAT_04505 or HPSAT_06520
   KEGG R01063

9. D-Fructose-1,6-bisphosphate 1-phosphohydrolase, EC 3.1.3.11
   H2O + D-fructofuranose 1,6-bisphosphate(4-) ⇌ beta-D-fructofuranose 6-phosphate(2-) + phosphate  (intracellular)
   Genes: HPSAT_07480
   KEGG R00762, R04780

10. Sedoheptulose 1,7-bisphosphate D-glyceraldehyde-3-phosphate-lyase, EC 4.1.2.-, 4.1.2.13
   D-erythrose 4-phosphate(2-) + glycerone phosphate ⇌ sedoheptulose 1,7-bisphosphate(4-)  (intracellular)
   Genes: HPSAT_00855
   KEGG R01829

11. ATP:3-phospho-D-glycerate 1-phosphotransferase, EC 2.7.2.3
   3-phosphonato-D-glyceroyl phosphate(4-) + ADP ⇌ 3-phospho-D-glycerate + ATP  (intracellular)
   Genes: HPSAT_06515
   KEGG R01512

12. L-Aspartate:2-oxoglutarate aminotransferase, EC 2.6.1.1
   oxaloacetate + L-glutamate ⇌ 2-oxoglutarate + L-aspartate(1-)  (intracellular)
   Genes: HPSAT_03430
   KEGG R00355

13. L-Alanine:2-oxoglutarate aminotransferase, EC 2.6.1.2
   pyruvate + L-glutamate ⇌ 2-oxoglutarate + L-alanine zwitterion  (intracellular)
   Genes: HPSAT_07415 or HPSAT_03430
   KEGG R00258

Genes: HPSAT_00855, HPSAT_04505, HPSAT_06520, HPSAT_00955, HPSAT_07480, HPSAT_06515, HPSAT_01800, HPSAT_03935, HPSAT_07475, HPSAT_03430, HPSAT_07415